One subsystem of 40041.89 (emmamglass/Bacterial_Pathogens_GENRE_Database), a genome-scale metabolic model of Streptococcus equi subsp. zooepidemicus: 5 reactions and 8 genes.
The model file names no subsystems; reactions are grouped by the subsystem or pathway that their identifiers have in BiGG, VMH, KEGG or MetaCyc, so a group may be only a fragment of its pathway.
Gene identifiers with a prefix, such as sezo:SeseC_00128, appear to be sequence matches in KEGG and can belong to other species.

1. ATP:propanoate phosphotransferase, EC 2.7.2.1, 2.7.2.15
   Propionate + ATP <-> Propionyl phosphate + ADP  (cytosol)
   Genes: sezo:SeseC_00128 or achr:C2U31_11105

2. PTAALT-RXN, EC 2.3.1.-, 2.3.1.222, 2.3.1.8
   Propionyl-CoA + Phosphate <-> CoA + Propionyl phosphate  (cytosol)
   Genes: seq:SZO_09240

3. 2-Hydroxybutyrate:NAD+ oxidoreductase, EC 1.1.1.27
   2-Hydroxybutyrate + NAD <-> NADH + H+ + 2-Oxobutyrate  (cytosol)
   Genes: sez:Sez_1022

4. 2-Oxobutanoate formate lyase, EC 2.3.1.-, 2.3.1.54
   2-Oxobutyrate + CoA <-> Formate + Propionyl-CoA  (cytosol)
   Genes: seq:SZO_16510 or sezo:SeseC_02455

5. Acetoacetyl-CoA:acetate CoA-transferase, EC 2.8.3.-, 2.8.3.8
   Acetate + Acetoacetyl-CoA <-> Acetyl-CoA + Acetoacetate  (cytosol)
   Genes: seq:SZO_05210 or seq:SZO_05200

Genes: sezo:SeseC_00128, achr:C2U31_11105, seq:SZO_09240, seq:SZO_16510, sezo:SeseC_02455, sez:Sez_1022, seq:SZO_05210, seq:SZO_05200

Subsystem: Propanoate metabolism